One subsystem of AGORA 1.03 Campylobacter jejuni jejuni NCTC 11168, a genome-scale metabolic model of Campylobacter jejuni jejuni NCTC 11168: 4 reactions and 4 genes.

1. Arogenate dehydrogenase (NAD+)
   L-Arogenate + Nicotinamide adenine dinucleotide ⇌ carbon dioxide + Nicotinamide adenine dinucleotide - reduced + L-tyrosine  (cytosol)
   Genes: 192222.29.peg.125

2. Tyrosine Transaminase, EC 2.6.1.1, 2.6.1.5, 2.6.1.57
   2-Oxoglutarate + L-tyrosine ⇌ 3-(4-hydroxyphenyl)pyruvate + L-glutamate(1-)  (cytosol)
   Genes: 192222.6.peg.309 or 192222.6.peg.1417 or 192222.6.peg.1418

3. prephenate dehydrogenase, EC 1.3.1.12
   Nicotinamide adenine dinucleotide + Prephenate → 3-(4-hydroxyphenyl)pyruvate + carbon dioxide + Nicotinamide adenine dinucleotide - reduced  (cytosol)
   Genes: 192222.29.peg.125

4. PrephenateNADP+ oxidoreductase(decarboxylating), EC 1.3.1.13
   Nicotinamide adenine dinucleotide phosphate + Prephenate → 3-(4-hydroxyphenyl)pyruvate + carbon dioxide + Nicotinamide adenine dinucleotide phosphate - reduced  (cytosol)
   Genes: 192222.29.peg.125

Genes: 192222.29.peg.125, 192222.6.peg.309, 192222.6.peg.1417, 192222.6.peg.1418

Subsystem: Tyrosine metabolism